Riboflavin metabolism in Dialister sp. CAG:486 (metagenomic species pangenome msp_0426)
Subsystem of Gut microbiome atlas model msp_0426, a genome-scale metabolic model of Dialister sp. CAG:486 (metagenomic species pangenome msp_0426). It holds 11 reactions.
The model file names no subsystems; reactions are grouped by the subsystem or pathway that their identifiers have in BiGG, VMH, KEGG or MetaCyc, so a group may be only a fragment of its pathway.

1. GTP 7,8-8,9-dihydrolase (pyrophosphate-forming) (rxn00300), EC 3.5.4.25
   3 H2O + GTP => PPi + Formate + H+ + 2,5-Diamino-6-(5'-phosphoribosylamino)-4-pyrimidineone  (cytosol)

2. 2,5-Diamino-6-hydroxy-4-(5-phosphoribosylamino)-pyrimidine (rxn02475), EC 3.5.4.26
   H2O + H+ + 2,5-Diamino-6-(5'-phosphoribosylamino)-4-pyrimidineone => NH3 + 5-Amino-6--5-phosphoribosylaminouracil  (cytosol)

3. 5-amino-6-(5-phosphoribitylamino)uracil:NADP+ 1'-oxidoreductase (rxn02474), EC 1.1.1.193
   NADPH + H+ + 5-Amino-6--5-phosphoribosylaminouracil => NADP + 5-Amino-6--5-phosphoribitylaminouracil  (cytosol)

4. pyrimidine phosphatase (rxn05039), EC 3.1.3.-
   H2O + 5-Amino-6--5-phosphoribitylaminouracil => Phosphate + H+ + 4--1-D-Ribitylamino-5-aminouracil  (cytosol)

5. 6,7-Dimethyl-8-(1-D-ribityl)lumazine:6,7-dimethyl-8-(1-D-ribityl) (rxn03080), EC 2.5.1.9
   4--1-D-Ribitylamino-5-aminouracil + 3-4-dihydroxy-2-butanone4-phosphate <=> 2 H2O + Phosphate + H+ + 6-7-Dimethyl-8--1-D-ribityllumazine  (cytosol)

6. 6,7-Dimethyl-8-(1-D-ribityl)lumazine:6,7-dimethyl-8-(1-D-ribityl) (rxn00048), EC 2.5.1.9
   2 6-7-Dimethyl-8--1-D-ribityllumazine => Riboflavin + 4--1-D-Ribitylamino-5-aminouracil  (cytosol)

7. ATP:riboflavin 5'-phosphotransferase (rxn00392), EC 2.7.1.26
   ATP + Riboflavin => ADP + FMN  (cytosol)

8. FAD nucleotidohydrolase (rxn00121), EC 3.6.1.9, 3.6.1.18
   AMP + FMN => H2O + FAD  (cytosol)

9. ATP:FMN adenylyltransferase (rxn00122), EC 2.7.7.2
   ATP + FMN => PPi + FAD  (cytosol)

10. Riboflavin-5-phosphate phosphohydrolase (acid optimum) (rxn00391), EC 3.1.3.2
   H2O + FMN => Phosphate + H+ + Riboflavin  (cytosol)

11. 3,4-Dihydroxy-2-butanone 4-phosphate synthase (rxn05040), EC 4.1.99.12
   D-Ribulose5-phosphate => Formate + H+ + 3-4-dihydroxy-2-butanone4-phosphate  (cytosol)